One subsystem of No description (dengxiao01/model_contorl), a genome-scale metabolic model of Rhodospirillum rubrum ATCC 11170: 6 reactions and 6 genes.
The model file names no subsystems; reactions are grouped by the subsystem or pathway that their identifiers have in BiGG, VMH, KEGG or MetaCyc, so a group may be only a fragment of its pathway.

1. mnxr104378, EC 1.1.1.25, 1.1.1.282
   H(+) + 3-dehydroshikimate + NADPH <-> NADP(+) + shikimate  (generic compartment 1)
   Genes: aroE;Rru_A3613

2. mnxr104379, EC 2.7.1.71
   3-phosphoshikimate + H(+) + ADP <-> ATP + shikimate  (generic compartment 1)
   Genes: aroK;Rru_A3740

3. mnxr145290, EC 4.1.1.48
   CO2 + (1S,2R)-1-C-(indol-3-yl)glycerol 3-phosphate + H2O <-> 1-(2-carboxyphenylamino)-1-deoxy-D-ribulose 5-phosphate + H(+)  (generic compartment 1)
   Genes: trpC;Rru_A1897

4. mnxr153354, EC 4.2.3.4
   7-phospho-2-dehydro-3-deoxy-D-arabino-heptonate <-> 3-dehydroquinate + phosphate  (generic compartment 1)
   Genes: aroB;Rru_A3741

5. mnxr190678, EC 2.4.2.18
   5-phospho-alpha-D-ribose 1-diphosphate + anthranilate <-> diphosphate + N-(5-phospho-beta-D-ribosyl)anthranilate  (generic compartment 1)
   Genes: trpD;Rru_A1896

6. mnxr96709, EC 4.2.3.5
   5-O-(1-carboxyvinyl)-3-phosphoshikimate <-> chorismate + phosphate  (generic compartment 1)
   Genes: aroC;Rru_A2623

Subsystem: Tyrosine, Tryptophan, and Phenylalanine Metabolism